One subsystem of SRR9205911.asm1 (Gibbons-Lab/2021_microbiome_course_data), a genome-scale metabolic model of an organism or community that the file does not name: 6 reactions and 4 genes.
The model file names no subsystems; reactions are grouped by the subsystem or pathway that their identifiers have in BiGG, VMH, KEGG or MetaCyc, so a group may be only a fragment of its pathway.

1. A6PAG
   ATP + D-Galactose → ADP + D-Galactose 6-phosphate + H+  (cytosol)

2. CD6P
   CTP + D-Fructose 6-phosphate → CDP + D-Fructose 1,6-bisphosphate + H+  (cytosol)
   Genes: k141_1_85

3. D Fructose 1 phosphate D glyceraldehyde 3 phosphate lyase, EC 4.1.2.13
   D-Fructose 1-phosphate ⇌ Dihydroxyacetone phosphate + D-Glyceraldehyde  (cytosol)
   Genes: k141_57_293

4. ID6P
   D-Fructose 6-phosphate + ITP → D-Fructose 1,6-bisphosphate + H+ + IDP  (cytosol)
   Genes: k141_1_85

5. Mannose 1 phosphate guanylyltransferase, EC 2.7.7.13
   GTP + H+ + D-Mannose 1-phosphate → GDP-D-mannose + Diphosphate  (cytosol)
   Genes: k141_32_14 or k141_64_1

6. UTP:D-fructose-6-phosphate 1-phosphotransferase EC:2.7.1.11
   D-Fructose 6-phosphate + UTP → D-Fructose 1,6-bisphosphate + H+ + UDP  (cytosol)
   Genes: k141_1_85

Genes: k141_1_85, k141_57_293, k141_32_14, k141_64_1

Subsystem: Fructose and mannose metabolism